Cardiolipin Biosynthesis CL(12:0/14:1(11Z)/16:0/26:1(9Z)) (PW006431)

Organism: Saccharomyces cerevisiae S288C
Source: YMDB

Proteins:
Probable 1-acyl-sn-glycerol-3-phosphate acyltransferase (SLC1, YDL052C, P33333); Glycerol-3-phosphate O-acyltransferase 1 (GPT1, YBL011W, P32784); Glycerol-3-phosphate O-acyltransferase 2 (GPT2, YKR067W, P36148); Lysophospholipid acyltransferase (ALE1, YOR175C, Q08548); CDP-diacylglycerol--glycerol-3-phosphate 3-phosphatidyltransferase (PGS1, YCL004W, P25578); Phosphatidate cytidylyltransferase (CDS1, YBR029C, P38221); Cardiolipin synthase (CRD1, YDL142C, Q07560); Lipase 5 (TGL5, YOR081C, Q12043); Lipase 4 (TGL4, YKR089C, P36165); Phosphatidylglycerophosphatase GEP4, mitochondrial (GEP4, YHR100C, P38812); Taz1p (N1NWI7); Cld1p (N1P9W4); Mitochondrial distribution and morphology protein 35 (MDM35, YKL053C-A, O60200); Mitochondrial distribution and morphology protein 10 (MDM10, YAL010C, P18409); Maintenance of mitochondrial morphology protein 1 (MMM1, YLL006W, P41800); Mitochondrial distribution and morphology protein 34 (MDM34, YGL219C, P53083); Phosphatidate cytidylyltransferase, mitochondrial (TAM41, YGR046W, P53230); Protein UPS1, mitochondrial (UPS1, YLR193C, Q05776); Lysophosphatidic acid:oleoyl-CoA acyltransferase 1 (LOA1, YPR139C, Q06508); Mitochondrial distribution and morphology protein 12 (MDM12, YOL009C, Q92328)

Metabolites:
Coenzyme A; Glycerol 3-phosphate; Pyrophosphate; LPA(16:0/0:0); Cytidine triphosphate; Palmityl-CoA; Dihydroxyacetone phosphate; Cytidine monophosphate; NADPH; NADP; hexadec-2-enoyl-CoA; palmitoyl-CoA; hydron; water; phosphate; PA(16:0/16:1(9Z)); CL(12:0/14:1(11Z)/16:0/26:1(9Z)); 1-MLCL(0:0/16:0/16:0/16:0); 2-MLCL(16:0/16:0/16:0/0:0); CDP-DG(12:0/14:1(11Z)); CDP-DG(16:0/26:1(9Z)); PA(12:0/14:1(11Z)); PGP(16:0/16:0); PG(16:0/16:0); Glycerone phosphate

Reactions of these enzymes among the pathway's metabolites:
1. PA(12:0/14:1(11Z)) + Hydrogen Ion + Cytidine triphosphate => Pyrophosphate + CDP-DG(12:0/14:1(11Z)); enzyme: Phosphatidate cytidylyltransferase (CDS1), Phosphatidate cytidylyltransferase, mitochondrial (TAM41)
2. CDP-DG(12:0/14:1(11Z)) + Glycerol 3-phosphate => PGP(16:0/16:0) + Hydrogen Ion + Cytidine monophosphate; enzyme: CDP-diacylglycerol--glycerol-3-phosphate 3-phosphatidyltransferase (PGS1)
3. PGP(16:0/16:0) + water => phosphate + PG(16:0/16:0); enzyme: Phosphatidylglycerophosphatase GEP4, mitochondrial (GEP4)
4. PG(16:0/16:0) + CDP-DG(16:0/26:1(9Z)) => Cytidine monophosphate + Hydrogen Ion + CL(12:0/14:1(11Z)/16:0/26:1(9Z)); enzyme: Cardiolipin synthase (CRD1)
5. CL(12:0/14:1(11Z)/16:0/26:1(9Z)) => 1-MLCL(0:0/16:0/16:0/16:0); enzyme: Cld1p (N1P9W4)
6. 2-MLCL(16:0/16:0/16:0/0:0) => CL(12:0/14:1(11Z)/16:0/26:1(9Z)); enzyme: Taz1p (N1NWI7)